akk_GCF_018847155.1 (Zhangjyfree/fast-mic-manuscript), a genome-scale metabolic model of an organism or community that the file does not name: subsystems with one or two reactions (part 3 of 3)

5-aminoimidazole ribonucleotide biosynthesis I
1. 5-Phospho-D-ribosylamine:glycine ligase (ADP-forming) (rxn02895_c0), EC 6.3.4.13
   ATP + Glycine + 5-Phosphoribosylamine -> Phosphate + H+ + ADP + GAR  (cytosol)
   Genes: NZ_CP072024_1_2037
2. 2-(Formamido)-N1-(5-phosphoribosyl)acetamidine cyclo-ligase (ADP-forming) (rxn02937_c0), EC 6.3.3.1
   ATP + 5'-Phosphoribosylformylglycinamidine -> Phosphate + H+ + ADP + AIR  (cytosol)
   Genes: NZ_CP072024_1_1337

5-aminoimidazole ribonucleotide biosynthesis II
1. 5-Phospho-D-ribosylamine:glycine ligase (ADP-forming) (rxn02895_c0), EC 6.3.4.13
   ATP + Glycine + 5-Phosphoribosylamine -> Phosphate + H+ + ADP + GAR  (cytosol)
   Genes: NZ_CP072024_1_2037
2. 2-(Formamido)-N1-(5-phosphoribosyl)acetamidine cyclo-ligase (ADP-forming) (rxn02937_c0), EC 6.3.3.1
   ATP + 5'-Phosphoribosylformylglycinamidine -> Phosphate + H+ + ADP + AIR  (cytosol)
   Genes: NZ_CP072024_1_1337

adenosylcobalamin biosynthesis from adenosylcobinamide-GDP I
1. Nicotinate-nucleotide:dimethylbenzimidazole phospho-D-ribosyltransferase (rxn02897_c0), EC 2.4.2.21
   Nicotinate ribonucleotide + Dimethylbenzimidazole <-> H+ + Niacin + alpha-Ribazole 5'-phosphate  (cytosol)
   Genes: NZ_CP072024_1_1861
2. Nicotinate-nucleotide 5-hydroxybenzimidazole phosphoribosyltransferase (rxn10582_c0), EC 2.4.2.21
   Nicotinate ribonucleotide + 5-hydroxybenzimidazole -> H+ + Niacin + N1-(5-Phospho-alpha-D-ribosyl)-5-hydroxybenzimidazole  (cytosol)
   Genes: NZ_CP072024_1_1861

adeninyl adenosylcobamide biosynthesis from adenosylcobinamide-GDP
1. Nicotinate-nucleotide:dimethylbenzimidazole phospho-D-ribosyltransferase (rxn02897_c0), EC 2.4.2.21
   Nicotinate ribonucleotide + Dimethylbenzimidazole <-> H+ + Niacin + alpha-Ribazole 5'-phosphate  (cytosol)
   Genes: NZ_CP072024_1_1861
2. Nicotinate-nucleotide 5-hydroxybenzimidazole phosphoribosyltransferase (rxn10582_c0), EC 2.4.2.21
   Nicotinate ribonucleotide + 5-hydroxybenzimidazole -> H+ + Niacin + N1-(5-Phospho-alpha-D-ribosyl)-5-hydroxybenzimidazole  (cytosol)
   Genes: NZ_CP072024_1_1861

2-methyladeninyl adenosylcobamide biosynthesis from adenosylcobinamide-GDP
1. Nicotinate-nucleotide:dimethylbenzimidazole phospho-D-ribosyltransferase (rxn02897_c0), EC 2.4.2.21
   Nicotinate ribonucleotide + Dimethylbenzimidazole <-> H+ + Niacin + alpha-Ribazole 5'-phosphate  (cytosol)
   Genes: NZ_CP072024_1_1861
2. Nicotinate-nucleotide 5-hydroxybenzimidazole phosphoribosyltransferase (rxn10582_c0), EC 2.4.2.21
   Nicotinate ribonucleotide + 5-hydroxybenzimidazole -> H+ + Niacin + N1-(5-Phospho-alpha-D-ribosyl)-5-hydroxybenzimidazole  (cytosol)
   Genes: NZ_CP072024_1_1861

5-methoxy-6-methylbenzimidazolyl adenosylcobamide biosynthesis from adenosylcobinamide-GDP
1. Nicotinate-nucleotide:dimethylbenzimidazole phospho-D-ribosyltransferase (rxn02897_c0), EC 2.4.2.21
   Nicotinate ribonucleotide + Dimethylbenzimidazole <-> H+ + Niacin + alpha-Ribazole 5'-phosphate  (cytosol)
   Genes: NZ_CP072024_1_1861
2. Nicotinate-nucleotide 5-hydroxybenzimidazole phosphoribosyltransferase (rxn10582_c0), EC 2.4.2.21
   Nicotinate ribonucleotide + 5-hydroxybenzimidazole -> H+ + Niacin + N1-(5-Phospho-alpha-D-ribosyl)-5-hydroxybenzimidazole  (cytosol)
   Genes: NZ_CP072024_1_1861

5-methoxybenzimidazolyl adenosylcobamide biosynthesis from adenosylcobinamide-GDP
1. Nicotinate-nucleotide:dimethylbenzimidazole phospho-D-ribosyltransferase (rxn02897_c0), EC 2.4.2.21
   Nicotinate ribonucleotide + Dimethylbenzimidazole <-> H+ + Niacin + alpha-Ribazole 5'-phosphate  (cytosol)
   Genes: NZ_CP072024_1_1861
2. Nicotinate-nucleotide 5-hydroxybenzimidazole phosphoribosyltransferase (rxn10582_c0), EC 2.4.2.21
   Nicotinate ribonucleotide + 5-hydroxybenzimidazole -> H+ + Niacin + N1-(5-Phospho-alpha-D-ribosyl)-5-hydroxybenzimidazole  (cytosol)
   Genes: NZ_CP072024_1_1861

5-methylbenzimidazolyl adenosylcobamide biosynthesis from adenosylcobinamide-GDP
1. Nicotinate-nucleotide:dimethylbenzimidazole phospho-D-ribosyltransferase (rxn02897_c0), EC 2.4.2.21
   Nicotinate ribonucleotide + Dimethylbenzimidazole <-> H+ + Niacin + alpha-Ribazole 5'-phosphate  (cytosol)
   Genes: NZ_CP072024_1_1861
2. Nicotinate-nucleotide 5-hydroxybenzimidazole phosphoribosyltransferase (rxn10582_c0), EC 2.4.2.21
   Nicotinate ribonucleotide + 5-hydroxybenzimidazole -> H+ + Niacin + N1-(5-Phospho-alpha-D-ribosyl)-5-hydroxybenzimidazole  (cytosol)
   Genes: NZ_CP072024_1_1861

5-hydroxybenzimidazolyl adenosylcobamide biosynthesis from adenosylcobinamide-GDP
1. Nicotinate-nucleotide:dimethylbenzimidazole phospho-D-ribosyltransferase (rxn02897_c0), EC 2.4.2.21
   Nicotinate ribonucleotide + Dimethylbenzimidazole <-> H+ + Niacin + alpha-Ribazole 5'-phosphate  (cytosol)
   Genes: NZ_CP072024_1_1861
2. Nicotinate-nucleotide 5-hydroxybenzimidazole phosphoribosyltransferase (rxn10582_c0), EC 2.4.2.21
   Nicotinate ribonucleotide + 5-hydroxybenzimidazole -> H+ + Niacin + N1-(5-Phospho-alpha-D-ribosyl)-5-hydroxybenzimidazole  (cytosol)
   Genes: NZ_CP072024_1_1861

benzimidazolyl adenosylcobamide biosynthesis from adenosylcobinamide-GDP
1. Nicotinate-nucleotide:dimethylbenzimidazole phospho-D-ribosyltransferase (rxn02897_c0), EC 2.4.2.21
   Nicotinate ribonucleotide + Dimethylbenzimidazole <-> H+ + Niacin + alpha-Ribazole 5'-phosphate  (cytosol)
   Genes: NZ_CP072024_1_1861
2. Nicotinate-nucleotide 5-hydroxybenzimidazole phosphoribosyltransferase (rxn10582_c0), EC 2.4.2.21
   Nicotinate ribonucleotide + 5-hydroxybenzimidazole -> H+ + Niacin + N1-(5-Phospho-alpha-D-ribosyl)-5-hydroxybenzimidazole  (cytosol)
   Genes: NZ_CP072024_1_1861

L-arginine degradation II (AST pathway)
1. N2-succinyl-L-ornithine:2-oxoglutarate 5-aminotransferase (rxn02944_c0), EC 2.6.1.81
   2-Oxoglutarate + N2-Succinyl-L-ornithine <-> L-Glutamate + N-Succinyl-L-glutamate 5-semialdehyde  (cytosol)
   Genes: NZ_CP072024_1_859

D-phenylglycine degradation
1. D-4-Hydroxyphenylglycine:2-oxoglutarate aminotransferase (rxn02956_c0), EC 2.6.1.72
   2-Oxoglutarate + D-4-Hydroxyphenylglycine <-> L-Glutamate + 4-Hydroxybenzoylformate  (cytosol)
   Genes: NZ_CP072024_1_1376

lipid IVA biosynthesis (2,3-diamino-2,3-dideoxy-D-glucopyranose-containing)
1. UDP-3-O-[(3R)-3-hydroxymyristoyl]-N-acetylglucosamine amidohydrolase (rxn03146_c0), EC 3.5.1.108
   H2O + UDP-3-O-(beta-hydroxymyristoyl)-N-acetylglucosamine <-> Acetate + UDP-3-O-(beta-hydroxymyristoyl)-D-glucosamine  (cytosol)
   Genes: NZ_CP072024_1_2092
2. UDP-2,3-bis(3-hydroxytetradecanoyl)glucosamine:2,3-bis-(3-hydroxytetradecanoyl)-alpha-D-glucosaminyl-1-phosphate 2,3-bis(3-hydroxytetradecanoyl)-glucosaminyltransferase (rxn03159_c0), EC 2.4.1.182
   UDP-2,3-bis(3-hydroxytetradecanoyl)glucosamine + Lipid X <-> UDP + Lipid A disaccharide  (cytosol)
   Genes: NZ_CP072024_1_2233

lactose degradation II
1. 3-Ketolactose galactohydrolase (rxn03273_c0), EC 3.2.1.23
   H2O + 3-Ketolactose -> beta-D-Glucose + 3-Keto-beta-D-galactose  (cytosol)
   Genes: NZ_CP072024_1_1249 or NZ_CP072024_1_1502 or NZ_CP072024_1_1847 or NZ_CP072024_1_1866 or NZ_CP072024_1_920 or NZ_CP072024_1_975

(5R)-carbapenem carboxylate biosynthesis
1. L-erythro-4-Hydroxyglutamate:NAD+ oxidoreductase (rxn03424_c0), EC 1.2.1.88
   2 H+ + NADH + 4-Hydroxy-L-glutamate <-> H2O + NAD + L-4-Hydroxyglutamatesemialdehyde  (cytosol)
   Genes: NZ_CP072024_1_2246
2. proline oxidase (rxn13741_c0), EC 1.5.5.2
   L-Proline + Ubiquinone-8 -> H+ + 1-Pyrroline-5-carboxylate + Ubiquinol-8  (cytosol)
   Genes: NZ_CP072024_1_2246

proline to cytochrome bo oxidase electron transfer
1. L-erythro-4-Hydroxyglutamate:NAD+ oxidoreductase (rxn03424_c0), EC 1.2.1.88
   2 H+ + NADH + 4-Hydroxy-L-glutamate <-> H2O + NAD + L-4-Hydroxyglutamatesemialdehyde  (cytosol)
   Genes: NZ_CP072024_1_2246
2. proline oxidase (rxn13741_c0), EC 1.5.5.2
   L-Proline + Ubiquinone-8 -> H+ + 1-Pyrroline-5-carboxylate + Ubiquinol-8  (cytosol)
   Genes: NZ_CP072024_1_2246

adenosylcobinamide-GDP biosynthesis from cobyrinate a,c-diamide
1. Adenosyl cobinamide phosphate guanyltransferase (rxn03537_c0), EC 2.7.7.62
   GTP + Adenosyl cobinamide phosphate <-> PPi + Adenosylcobinamide-GDP  (cytosol)
   Genes: NZ_CP072024_1_1857
2. adenosylcobyric acid synthase (glutamine-hydrolysing) (rxn03540_c0), EC 6.3.5.10
   4 H2O + 4 ATP + 4 L-Glutamine + Adenosyl cobyrinate diamide -> 4 Phosphate + 4 H+ + 4 ADP + 4 L-Glutamate + Adenosylcobyric acid  (cytosol)
   Genes: NZ_CP072024_1_1863

adenosylcobinamide-GDP salvage from cobinamide I
1. Adenosyl cobinamide phosphate guanyltransferase (rxn03537_c0), EC 2.7.7.62
   GTP + Adenosyl cobinamide phosphate <-> PPi + Adenosylcobinamide-GDP  (cytosol)
   Genes: NZ_CP072024_1_1857

adenosylcobinamideGDP salvage from cobinamide II
1. Adenosyl cobinamide phosphate guanyltransferase (rxn03537_c0), EC 2.7.7.62
   GTP + Adenosyl cobinamide phosphate <-> PPi + Adenosylcobinamide-GDP  (cytosol)
   Genes: NZ_CP072024_1_1857

adenosylcobinamide-GDP salvage from assorted adenosylcobamides
1. Adenosyl cobinamide phosphate guanyltransferase (rxn03537_c0), EC 2.7.7.62
   GTP + Adenosyl cobinamide phosphate <-> PPi + Adenosylcobinamide-GDP  (cytosol)
   Genes: NZ_CP072024_1_1857

4-aminobenzoate biosynthesis II
1. 4-amino-4-deoxychorismate pyruvate-lyase (rxn03841_c0), EC 4.1.3.38
   ADC -> H+ + Pyruvate + ABEE  (cytosol)
   Genes: NZ_CP072024_1_1034

PYR-TO-BUT-NADPH
1. (S)-3-Hydroxybutanoyl-CoA:NADP+ oxidoreductase (rxn03861_c0), EC 1.1.1.36
   2 H+ + NADPH + Acetoacetyl-CoA -> NADP + 3-Hydroxybutanoyl-CoA  (cytosol)
   Genes: NZ_CP072024_1_730

benzoyl-CoA degradation III (anaerobic)
1. rxn03864 (rxn03864_c0), EC 1.1.1.-
   NAD + 2-Hydroxycyclohexane-1-carboxyl-CoA <-> H+ + NADH + 2-Oxocyclohexane-1-carbonyl-CoA  (cytosol)
   Genes: NZ_CP072024_1_967
2. rxn03871 (rxn03871_c0), EC 3.1.2.-
   H2O + 2-Oxocyclohexane-1-carbonyl-CoA -> 2 H+ + Pimeloyl-CoA  (cytosol)
   Genes: NZ_CP072024_1_1439

GDP-D-glycero-alpha-D-manno-heptose biosynthesis
1. D-glycero-beta-D-manno-heptose-7-phosphate aldose-ketose-isomerase (rxn03917_c0), EC 5.3.1.28
   Sedoheptulose7-phosphate <-> D-Glycero-D-manno-heptose7-phosphate  (cytosol)
   Genes: NZ_CP072024_1_1379

aminopropanol phosphate biosynthesis I
1. L-threonine-O-3-phosphate carboxy-lyase (rxn04385_c0), EC 4.1.1.81
   H+ + L-Threonine phosphate -> CO2 + (R)-1-Aminopropan-2-yl phosphate  (cytosol)
   Genes: NZ_CP072024_1_1863

glyoxylate assimilation
1. Acetyl-CoA carbon-dioxide ligase (rxn05321_c0), EC 2.1.3.15
   Acetyl-CoA + carboxybiotin -> Malonyl-CoA + BIOT  (cytosol)
2. Acetyl-CoA:carbon-dioxide ligase (ADP-forming) (rxn06673_c0), EC 2.1.3.15
   Acetyl-CoA + Carboxybiotin-carboxyl-carrier protein -> Malonyl-CoA + Holo-[carboxylase]  (cytosol)

candicidin biosynthesis
1. Acetyl-CoA carbon-dioxide ligase (rxn05321_c0), EC 2.1.3.15
   Acetyl-CoA + carboxybiotin -> Malonyl-CoA + BIOT  (cytosol)
2. Acetyl-CoA:carbon-dioxide ligase (ADP-forming) (rxn06673_c0), EC 2.1.3.15
   Acetyl-CoA + Carboxybiotin-carboxyl-carrier protein -> Malonyl-CoA + Holo-[carboxylase]  (cytosol)

biotin-carboxyl carrier protein assembly
1. Acetyl-CoA carbon-dioxide ligase (rxn05321_c0), EC 2.1.3.15
   Acetyl-CoA + carboxybiotin -> Malonyl-CoA + BIOT  (cytosol)
2. Acetyl-CoA:carbon-dioxide ligase (ADP-forming) (rxn06673_c0), EC 2.1.3.15
   Acetyl-CoA + Carboxybiotin-carboxyl-carrier protein -> Malonyl-CoA + Holo-[carboxylase]  (cytosol)

bryostatin biosynthesis
1. Malonyl-CoA:[acyl-carrier-protein] S-malonyltransferase (rxn05465_c0), EC 2.3.1.85, 2.3.1.86
   Malonyl-CoA + ACP -> CoA + Malonyl-acyl-carrierprotein-  (cytosol)
   Genes: NZ_CP072024_1_1147 or NZ_CP072024_1_1687

pederin biosynthesis
1. Malonyl-CoA:[acyl-carrier-protein] S-malonyltransferase (rxn05465_c0), EC 2.3.1.85, 2.3.1.86
   Malonyl-CoA + ACP -> CoA + Malonyl-acyl-carrierprotein-  (cytosol)
   Genes: NZ_CP072024_1_1147 or NZ_CP072024_1_1687

PWY-8438
1. Malonyl-CoA:[acyl-carrier-protein] S-malonyltransferase (rxn05465_c0), EC 2.3.1.85, 2.3.1.86
   Malonyl-CoA + ACP -> CoA + Malonyl-acyl-carrierprotein-  (cytosol)
   Genes: NZ_CP072024_1_1147 or NZ_CP072024_1_1687

mycobactin biosynthesis
1. Malonyl-CoA:[acyl-carrier-protein] S-malonyltransferase (rxn05465_c0), EC 2.3.1.85, 2.3.1.86
   Malonyl-CoA + ACP -> CoA + Malonyl-acyl-carrierprotein-  (cytosol)
   Genes: NZ_CP072024_1_1147 or NZ_CP072024_1_1687

arsenate detoxification III
1. arsenite transporter via uniport (rxn05507_c0)
   Arsenite [cytosol] <-> Arsenite [extracellular space]
   Genes: NZ_CP072024_1_1670 or NZ_CP072024_1_984

L-glutamate biosynthesis V
1. L-Glutamate:ferredoxin oxidoreductase (transaminating) (rxn05760_c0), EC 1.4.7.1
   2 H+ + 2-Oxoglutarate + L-Glutamine + 2 Reducedferredoxin -> 2 L-Glutamate + 2 Oxidizedferredoxin  (cytosol)
   Genes: NZ_CP072024_1_455

pyruvate fermentation to butanoate
1. pyruvate ferredoxin oxidoreductase (rxn05938_c0), EC 1.2.7.1
   H+ + CO2 + Acetyl-CoA + 2 Reducedferredoxin <-> Pyruvate + CoA + 2 Oxidizedferredoxin  (cytosol)

pyruvate fermentation to acetone
1. pyruvate ferredoxin oxidoreductase (rxn05938_c0), EC 1.2.7.1
   H+ + CO2 + Acetyl-CoA + 2 Reducedferredoxin <-> Pyruvate + CoA + 2 Oxidizedferredoxin  (cytosol)

pyruvate fermentation to hexanol (engineered)
1. pyruvate ferredoxin oxidoreductase (rxn05938_c0), EC 1.2.7.1
   H+ + CO2 + Acetyl-CoA + 2 Reducedferredoxin <-> Pyruvate + CoA + 2 Oxidizedferredoxin  (cytosol)

isopropanol biosynthesis (engineered)
1. pyruvate ferredoxin oxidoreductase (rxn05938_c0), EC 1.2.7.1
   H+ + CO2 + Acetyl-CoA + 2 Reducedferredoxin <-> Pyruvate + CoA + 2 Oxidizedferredoxin  (cytosol)

PWY-8189
1. pyruvate ferredoxin oxidoreductase (rxn05938_c0), EC 1.2.7.1
   H+ + CO2 + Acetyl-CoA + 2 Reducedferredoxin <-> Pyruvate + CoA + 2 Oxidizedferredoxin  (cytosol)

PWY-8275
1. pyruvate ferredoxin oxidoreductase (rxn05938_c0), EC 1.2.7.1
   H+ + CO2 + Acetyl-CoA + 2 Reducedferredoxin <-> Pyruvate + CoA + 2 Oxidizedferredoxin  (cytosol)

lactate fermentation to acetate, CO2 and hydrogen (Desulfovibrionales)
1. pyruvate ferredoxin oxidoreductase (rxn05938_c0), EC 1.2.7.1
   H+ + CO2 + Acetyl-CoA + 2 Reducedferredoxin <-> Pyruvate + CoA + 2 Oxidizedferredoxin  (cytosol)
2. Hydrogen:ferricytochrome-c3 oxidoreductase (rxn06557_c0), EC 1.12.2.1
   H2 + 2 Ferricytochrome c3 -> 2 H+ + 2 Ferrocytochrome c3  (cytosol)
   Genes: NZ_CP072024_1_2316 and NZ_CP072024_1_2317

PYR-ACCOA-FROX
1. pyruvate ferredoxin oxidoreductase (rxn05938_c0), EC 1.2.7.1
   H+ + CO2 + Acetyl-CoA + 2 Reducedferredoxin <-> Pyruvate + CoA + 2 Oxidizedferredoxin  (cytosol)

very long chain fatty acid biosynthesis I
1. (3R)-3-Hydroxyacyl-CoA:NADP+ oxidoreductase (rxn06038_c0), EC 1.1.1.36
   NADP + (R)-3-Hydroxyacyl-CoA <-> H+ + NADPH + 3-Oxoacyl-CoA  (cytosol)
   Genes: NZ_CP072024_1_730

L-selenocysteine biosynthesis I (bacteria)
1. L-Serine:tRNA(Ser) ligase (AMP-forming) (rxn06446_c0), EC 6.1.1.11
   ATP + L-Serine + tRNA(Ser) <-> PPi + 2 H+ + AMP + L-Seryl-tRNA(Ser)  (cytosol)
   Genes: NZ_CP072024_1_2302

queuosine biosynthesis
1. tRNA-guanine:queuine tRNA-ribosyltransferase (rxn06485_c0), EC 2.4.2.29
   Base Q + tRNA guanine <-> H+ + Guanine + tRNA queuine  (cytosol)
   Genes: NZ_CP072024_1_1516

queuosine biosynthesis II (queuine salvage)
1. tRNA-guanine:queuine tRNA-ribosyltransferase (rxn06485_c0), EC 2.4.2.29
   Base Q + tRNA guanine <-> H+ + Guanine + tRNA queuine  (cytosol)
   Genes: NZ_CP072024_1_1516

queuosine biosynthesis III (queuosine salvage)
1. tRNA-guanine:queuine tRNA-ribosyltransferase (rxn06485_c0), EC 2.4.2.29
   Base Q + tRNA guanine <-> H+ + Guanine + tRNA queuine  (cytosol)
   Genes: NZ_CP072024_1_1516

4-amino-2-methyl-5-diphosphomethylpyrimidine biosynthesis
1. 4-amino-2-methyl-5-phosphomethylpyrimidine synthetase (rxn08131_c0), EC 4.1.99.17
   H2O + NAD + AIR -> 4 H+ + NADH + 2 Formate + 4-Amino-5-phosphomethyl-2-methylpyrimidine  (cytosol)
   Genes: NZ_CP072024_1_2018
2. thiC (gene name) (rxn20643_c0), EC 4.1.99.17
   S-Adenosyl-L-methionine + AIR -> 2 H+ + L-Methionine + Formate + 5'-Deoxyadenosine + 4-Amino-5-phosphomethyl-2-methylpyrimidine + CO  (cytosol)
   Genes: NZ_CP072024_1_2018

creatinine degradation III
1. beta-ketoacyl-ACP synthase (2) (rxn08766_c0), EC 2.3.1.180
   H+ + Acetyl-CoA + Malonyl-acyl-carrierprotein- -> CO2 + CoA + Acetoacetyl-ACP  (cytosol)
   Genes: NZ_CP072024_1_1147

malonate degradation I (biotin-independent)
1. malonyl-[acyl-carrier-protein] carboxy-lyase (rxn08861_c0), EC 2.3.1.-, 2.3.1.41, 4.1.1.-
   H+ + Malonyl-acyl-carrierprotein- -> CO2 + Acetyl-ACP  (cytosol)

pyruvate to cytochrome bo oxidase electron transfer
1. pyruvic (cytochrome b1) dehydrogenase (rxn09167_c0), EC 1.2.5.1
   H2O + Pyruvate + Ubiquinone-8 -> CO2 + Acetate + Ubiquinol-8  (cytosol)
   Genes: NZ_CP072024_1_280

pyruvate to cytochrome bd oxidase electron transfer
1. pyruvic (cytochrome b1) dehydrogenase (rxn09167_c0), EC 1.2.5.1
   H2O + Pyruvate + Ubiquinone-8 -> CO2 + Acetate + Ubiquinol-8  (cytosol)
   Genes: NZ_CP072024_1_280
2. ubiquinol oxidase (rxn12494_c0), EC 7.1.1.7
   4 H+ [cytosol] + O2 [cytosol] + 2 Ubiquinol-8 [cytosol] -> 2 H2O [cytosol] + 4 H+ [extracellular space] + 2 Ubiquinone-8 [cytosol]
   Genes: NZ_CP072024_1_1873 and NZ_CP072024_1_1874

acetoin degradation
1. acetyl-CoA:acetoin O-acetyltransferase (rxn09953_c0), EC 2.3.1.190
   NAD + CoA + ACTN -> H+ + NADH + Acetyl-CoA + Acetaldehyde  (cytosol)
   Genes: NZ_CP072024_1_845

L-malate degradation I
1. malolactic enzyme (rxn11132_c0), EC 4.1.1.101
   H+ + L-Malate -> CO2 + L-Lactate  (cytosol)
   Genes: NZ_CP072024_1_2287

cis-genanyl-CoA degradation
1. geranoyl-CoA:carbon-dioxide ligase (ADP-forming) (rxn11569_c0), EC 6.4.1.5
   ATP + H2CO3 + Geranoyl-CoA <-> Phosphate + H+ + ADP + Isohexenyl-glutaconyl-CoA  (cytosol)
   Genes: NZ_CP072024_1_267

NADH to cytochrome bd oxidase electron transfer I
1. ubiquinol oxidase (rxn12494_c0), EC 7.1.1.7
   4 H+ [cytosol] + O2 [cytosol] + 2 Ubiquinol-8 [cytosol] -> 2 H2O [cytosol] + 4 H+ [extracellular space] + 2 Ubiquinone-8 [cytosol]
   Genes: NZ_CP072024_1_1873 and NZ_CP072024_1_1874

NADH to cytochrome bd oxidase electron transfer II
1. ubiquinol oxidase (rxn12494_c0), EC 7.1.1.7
   4 H+ [cytosol] + O2 [cytosol] + 2 Ubiquinol-8 [cytosol] -> 2 H2O [cytosol] + 4 H+ [extracellular space] + 2 Ubiquinone-8 [cytosol]
   Genes: NZ_CP072024_1_1873 and NZ_CP072024_1_1874

phenazine-1-carboxylate biosynthesis
1. phenazine-1-carboxylic acid synthesis, step 2 (rxn13823_c0), EC 1.1.1.399
   H2O + 2-amino-2-deoxyisochorismic acid -> H+ + Pyruvate + trans-2,3-dihydro-3-hydroxyanthranilic acid  (cytosol)
   Genes: NZ_CP072024_1_1053

validamycin biosynthesis
1. phenazine-1-carboxylic acid synthesis, step 2 (rxn13823_c0), EC 1.1.1.399
   H2O + 2-amino-2-deoxyisochorismic acid -> H+ + Pyruvate + trans-2,3-dihydro-3-hydroxyanthranilic acid  (cytosol)
   Genes: NZ_CP072024_1_1053

L-rhamnose degradation III
1. phenazine-1-carboxylic acid synthesis, step 2 (rxn13823_c0), EC 1.1.1.399
   H2O + 2-amino-2-deoxyisochorismic acid -> H+ + Pyruvate + trans-2,3-dihydro-3-hydroxyanthranilic acid  (cytosol)
   Genes: NZ_CP072024_1_1053

2-methylpropene degradation
1. phenazine-1-carboxylic acid synthesis, step 2 (rxn13823_c0), EC 1.1.1.399
   H2O + 2-amino-2-deoxyisochorismic acid -> H+ + Pyruvate + trans-2,3-dihydro-3-hydroxyanthranilic acid  (cytosol)
   Genes: NZ_CP072024_1_1053

methyl tert-butyl ether degradation
1. phenazine-1-carboxylic acid synthesis, step 2 (rxn13823_c0), EC 1.1.1.399
   H2O + 2-amino-2-deoxyisochorismic acid -> H+ + Pyruvate + trans-2,3-dihydro-3-hydroxyanthranilic acid  (cytosol)
   Genes: NZ_CP072024_1_1053

D-threitol degradation
1. phenazine-1-carboxylic acid synthesis, step 2 (rxn13823_c0), EC 1.1.1.399
   H2O + 2-amino-2-deoxyisochorismic acid -> H+ + Pyruvate + trans-2,3-dihydro-3-hydroxyanthranilic acid  (cytosol)
   Genes: NZ_CP072024_1_1053

L-threitol degradation
1. phenazine-1-carboxylic acid synthesis, step 2 (rxn13823_c0), EC 1.1.1.399
   H2O + 2-amino-2-deoxyisochorismic acid -> H+ + Pyruvate + trans-2,3-dihydro-3-hydroxyanthranilic acid  (cytosol)
   Genes: NZ_CP072024_1_1053

erythritol degradation II
1. phenazine-1-carboxylic acid synthesis, step 2 (rxn13823_c0), EC 1.1.1.399
   H2O + 2-amino-2-deoxyisochorismic acid -> H+ + Pyruvate + trans-2,3-dihydro-3-hydroxyanthranilic acid  (cytosol)
   Genes: NZ_CP072024_1_1053

erythritol degradation I
1. phenazine-1-carboxylic acid synthesis, step 2 (rxn13823_c0), EC 1.1.1.399
   H2O + 2-amino-2-deoxyisochorismic acid -> H+ + Pyruvate + trans-2,3-dihydro-3-hydroxyanthranilic acid  (cytosol)
   Genes: NZ_CP072024_1_1053

D-apionate degradation II (RLP decarboxylase)
1. phenazine-1-carboxylic acid synthesis, step 2 (rxn13823_c0), EC 1.1.1.399
   H2O + 2-amino-2-deoxyisochorismic acid -> H+ + Pyruvate + trans-2,3-dihydro-3-hydroxyanthranilic acid  (cytosol)
   Genes: NZ_CP072024_1_1053

D-apionate degradation I (xylose isomerase family decarboxylase)
1. phenazine-1-carboxylic acid synthesis, step 2 (rxn13823_c0), EC 1.1.1.399
   H2O + 2-amino-2-deoxyisochorismic acid -> H+ + Pyruvate + trans-2,3-dihydro-3-hydroxyanthranilic acid  (cytosol)
   Genes: NZ_CP072024_1_1053

diazepinomicin biosynthesis
1. phenazine-1-carboxylic acid synthesis, step 2 (rxn13823_c0), EC 1.1.1.399
   H2O + 2-amino-2-deoxyisochorismic acid -> H+ + Pyruvate + trans-2,3-dihydro-3-hydroxyanthranilic acid  (cytosol)
   Genes: NZ_CP072024_1_1053

L-ascorbate biosynthesis VI (engineered pathway)
1. 2-dehydro-L-idonate:NADP+ 5-oxidoreductase (rxn14063_c0), EC 1.1.1.346
   NADP + L-Sorbosonate <-> H+ + NADPH + 2,5-diketo-D-gluconate  (cytosol)
   Genes: NZ_CP072024_1_1978

putrescine degradation V
1. putrescine:pyruvate aminotransferase (rxn14077_c0), EC 2.6.1.113
   Pyruvate + Putrescine <-> L-Alanine + 4-Aminobutanal  (cytosol)
   Genes: NZ_CP072024_1_1296

D-galacturonate degradation I
1. D-4-Hydroxy-2-oxoglutarate glyoxylate-lyase (rxn15044_c0), EC 4.1.1.112
   (2R)-2-hydroxy-4-oxopentanedioate <-> Pyruvate + Glyoxalate  (cytosol)
   Genes: NZ_CP072024_1_2211 or NZ_CP072024_1_270

4-deoxy-L-threo-hex-4-enopyranuronate degradation
1. D-4-Hydroxy-2-oxoglutarate glyoxylate-lyase (rxn15044_c0), EC 4.1.1.112
   (2R)-2-hydroxy-4-oxopentanedioate <-> Pyruvate + Glyoxalate  (cytosol)
   Genes: NZ_CP072024_1_2211 or NZ_CP072024_1_270

D-fructuronate degradation
1. D-4-Hydroxy-2-oxoglutarate glyoxylate-lyase (rxn15044_c0), EC 4.1.1.112
   (2R)-2-hydroxy-4-oxopentanedioate <-> Pyruvate + Glyoxalate  (cytosol)
   Genes: NZ_CP072024_1_2211 or NZ_CP072024_1_270

D-glucosaminate degradation
1. D-4-Hydroxy-2-oxoglutarate glyoxylate-lyase (rxn15044_c0), EC 4.1.1.112
   (2R)-2-hydroxy-4-oxopentanedioate <-> Pyruvate + Glyoxalate  (cytosol)
   Genes: NZ_CP072024_1_2211 or NZ_CP072024_1_270

3,6-anhydro-alpha-L-galactopyranose degradation
1. D-4-Hydroxy-2-oxoglutarate glyoxylate-lyase (rxn15044_c0), EC 4.1.1.112
   (2R)-2-hydroxy-4-oxopentanedioate <-> Pyruvate + Glyoxalate  (cytosol)
   Genes: NZ_CP072024_1_2211 or NZ_CP072024_1_270

acetate formation from acetyl-CoA (succinate)
1. RXN-8807 (rxn25164_c0), EC 2.8.3.18
   Acetyl-CoA + Succinate <-> Acetate + Succinyl-CoA  (cytosol)
   Genes: NZ_CP072024_1_272

succinate fermentation to butanoate
1. RXN-8807 (rxn25164_c0), EC 2.8.3.18
   Acetyl-CoA + Succinate <-> Acetate + Succinyl-CoA  (cytosol)
   Genes: NZ_CP072024_1_272

molybdopterin biosynthesis
1. RXN-9787 (rxn25837_c0), EC 2.8.1.7
   L-Cysteine + a [ThiI sulfur-carrier protein]-L-cysteine -> L-Alanine + a ThiI persulfide  (cytosol)
   Genes: NZ_CP072024_1_257
2. RXN-9788 (rxn25838_c0), EC 2.8.1.7
   2 Reducedferredoxin + a ThiI persulfide + Adenylated-ThiS-Proteins -> AMP + 2 Oxidizedferredoxin + a [ThiI sulfur-carrier protein]-L-cysteine + C-terminal Gly-NH-CH(2)-C(O)SH residue  (cytosol)
   Genes: NZ_CP072024_1_257

[2Fe-2S] iron-sulfur cluster biosynthesis
1. RXN-9787 (rxn25837_c0), EC 2.8.1.7
   L-Cysteine + a [ThiI sulfur-carrier protein]-L-cysteine -> L-Alanine + a ThiI persulfide  (cytosol)
   Genes: NZ_CP072024_1_257
2. RXN-9788 (rxn25838_c0), EC 2.8.1.7
   2 Reducedferredoxin + a ThiI persulfide + Adenylated-ThiS-Proteins -> AMP + 2 Oxidizedferredoxin + a [ThiI sulfur-carrier protein]-L-cysteine + C-terminal Gly-NH-CH(2)-C(O)SH residue  (cytosol)
   Genes: NZ_CP072024_1_257

tRNA-uridine 2-thiolation and selenation (bacteria)
1. RXN-9787 (rxn25837_c0), EC 2.8.1.7
   L-Cysteine + a [ThiI sulfur-carrier protein]-L-cysteine -> L-Alanine + a ThiI persulfide  (cytosol)
   Genes: NZ_CP072024_1_257
2. RXN-9788 (rxn25838_c0), EC 2.8.1.7
   2 Reducedferredoxin + a ThiI persulfide + Adenylated-ThiS-Proteins -> AMP + 2 Oxidizedferredoxin + a [ThiI sulfur-carrier protein]-L-cysteine + C-terminal Gly-NH-CH(2)-C(O)SH residue  (cytosol)
   Genes: NZ_CP072024_1_257

bis(guanylyl molybdopterin) cofactor sulfurylation
1. RXN-9787 (rxn25837_c0), EC 2.8.1.7
   L-Cysteine + a [ThiI sulfur-carrier protein]-L-cysteine -> L-Alanine + a ThiI persulfide  (cytosol)
   Genes: NZ_CP072024_1_257
2. RXN-9788 (rxn25838_c0), EC 2.8.1.7
   2 Reducedferredoxin + a ThiI persulfide + Adenylated-ThiS-Proteins -> AMP + 2 Oxidizedferredoxin + a [ThiI sulfur-carrier protein]-L-cysteine + C-terminal Gly-NH-CH(2)-C(O)SH residue  (cytosol)
   Genes: NZ_CP072024_1_257

cytidylyl molybdenum cofactor sulfurylation
1. RXN-9787 (rxn25837_c0), EC 2.8.1.7
   L-Cysteine + a [ThiI sulfur-carrier protein]-L-cysteine -> L-Alanine + a ThiI persulfide  (cytosol)
   Genes: NZ_CP072024_1_257
2. RXN-9788 (rxn25838_c0), EC 2.8.1.7
   2 Reducedferredoxin + a ThiI persulfide + Adenylated-ThiS-Proteins -> AMP + 2 Oxidizedferredoxin + a [ThiI sulfur-carrier protein]-L-cysteine + C-terminal Gly-NH-CH(2)-C(O)SH residue  (cytosol)
   Genes: NZ_CP072024_1_257

L-alanine biosynthesis III
1. RXN-9787 (rxn25837_c0), EC 2.8.1.7
   L-Cysteine + a [ThiI sulfur-carrier protein]-L-cysteine -> L-Alanine + a ThiI persulfide  (cytosol)
   Genes: NZ_CP072024_1_257
2. RXN-9788 (rxn25838_c0), EC 2.8.1.7
   2 Reducedferredoxin + a ThiI persulfide + Adenylated-ThiS-Proteins -> AMP + 2 Oxidizedferredoxin + a [ThiI sulfur-carrier protein]-L-cysteine + C-terminal Gly-NH-CH(2)-C(O)SH residue  (cytosol)
   Genes: NZ_CP072024_1_257

5,6-dimethylbenzimidazole biosynthesis II (anaerobic)
1. 5-hydroxybenzimidazole synthase (rxn41668_c0), EC 4.1.99.23
   S-Adenosyl-L-methionine + NADH + AIR -> Phosphate + H+ + NH3 + NAD + L-Methionine + Formate + 5'-Deoxyadenosine + 5-hydroxybenzimidazole  (cytosol)
   Genes: NZ_CP072024_1_2018

PWY-8095
1. 5-hydroxybenzimidazole synthase (rxn41668_c0), EC 4.1.99.23
   S-Adenosyl-L-methionine + NADH + AIR -> Phosphate + H+ + NH3 + NAD + L-Methionine + Formate + 5'-Deoxyadenosine + 5-hydroxybenzimidazole  (cytosol)
   Genes: NZ_CP072024_1_2018

PWY-8096
1. 5-hydroxybenzimidazole synthase (rxn41668_c0), EC 4.1.99.23
   S-Adenosyl-L-methionine + NADH + AIR -> Phosphate + H+ + NH3 + NAD + L-Methionine + Formate + 5'-Deoxyadenosine + 5-hydroxybenzimidazole  (cytosol)
   Genes: NZ_CP072024_1_2018

PWY-8097
1. 5-hydroxybenzimidazole synthase (rxn41668_c0), EC 4.1.99.23
   S-Adenosyl-L-methionine + NADH + AIR -> Phosphate + H+ + NH3 + NAD + L-Methionine + Formate + 5'-Deoxyadenosine + 5-hydroxybenzimidazole  (cytosol)
   Genes: NZ_CP072024_1_2018

PWY-8431
1. 2-iminopropanoate deaminase (rxn44493_c0), EC 3.5.99.10
   H2O + 2-iminiopropanoate -> Pyruvate + NH3  (cytosol)

D-serine degradation
1. 2-iminopropanoate deaminase (rxn44493_c0), EC 3.5.99.10
   H2O + 2-iminiopropanoate -> Pyruvate + NH3  (cytosol)